Cardiolipin Biosynthesis CL(22:6(4Z,7Z,10Z,13Z,16Z,19Z)/18:2(9Z,12Z)/22:5(7Z,10Z,13Z,16Z,19Z)/22:5(4Z,7Z,10Z,13Z,16Z)) (SMP0243763)

Organism: Homo sapiens
Category: Metabolite Pathway / Metabolic

Description:
Cardiolipin (CL) is an important component of the inner mitochondrial membrane where it constitutes about 20% of the total lipid composition. It is essential for the optimal function of numerous enzymes that are involved in mitochondrial energy metabolism (Wikipedia). Cardiolipin biosynthesis occurs mainly in the mitochondria, but there also exists an alternative synthesis route for CDP-diacylglycerol that takes place in the endoplasmic reticulum. This second route may supplement this pathway. All membrane-localized enzymes are coloured dark green in the image. First, dihydroxyacetone phosphate (or glycerone phosphate) from glycolysis is used by the cytosolic enzyme glycerol-3-phosphate dehydrogenase [NAD(+)] to synthesize sn-glycerol 3-phosphate. Second, the mitochondrial outer membrane enzyme glycerol-3-phosphate acyltransferase esterifies an acyl-group to the sn-1 position of sn-glycerol 3-phosphate to form 1-acyl-sn-glycerol 3-phosphate (lysophosphatidic acid or LPA). Third, the enzyme 1-acyl-sn-glycerol-3-phosphate acyltransferase converts LPA into phosphatidic acid (PA or 1,2-diacyl-sn-glycerol 3-phosphate) by esterifying an acyl-group to the sn-2 position of the glycerol backbone. PA is then transferred to the inner mitochondrial membrane to continue cardiolipin synthesis. Fourth, magnesium-dependent phosphatidate cytidylyltransferase catalyzes the conversion of PA into CDP-diacylglycerol. Fifth, CDP-diacylglycerol--glycerol-3-phosphate 3-phosphatidyltransferase synthesizes phosphatidylglycerophosphate (PGP). Sixth, phosphatidylglycerophosphatase and protein-tyrosine phosphatase dephosphorylates PGP to form phosphatidylglycerol (PG). Last, cardiolipin synthase catalyzes the synthesis of cardiolipin by transferring a phosphatidyl group from a second CDP-diacylglycerol to PG. It requires a divalent metal cation cofactor.

Proteins:
Glycerol-3-phosphate dehydrogenase [NAD(+)], cytoplasmic (GPD1, P21695); 1-Acyl-sn-glycerol-3-phosphate acyltransferase epsilon (AGPAT5, Q9NUQ2); Phosphatidate cytidylyltransferase 2 (CDS2, O95674); CDP-diacylglycerol--glycerol-3-phosphate 3-phosphatidyltransferase, mitochondrial (PGS1, Q32NB8); Phosphatidylglycerophosphatase and protein-tyrosine phosphatase 1 (PTPMT1, Q8WUK0); Cardiolipin synthase (CRLS1, Q9UJA2); Glycerol-3-phosphate acyltransferase

Genes in the diagram:
GPAM

Metabolites:
CDP-DG(22:5(7Z,10Z,13Z,16Z,19Z)/22:5(4Z,7Z,10Z,13Z,16Z)); CDP-DG(22:6(4Z,7Z,10Z,13Z,16Z,19Z)/18:2(9Z,12Z)); Coenzyme A; Cytidine monophosphate; Cytidine triphosphate; Dihydroxyacetone phosphate; Docosahexaenoyl-CoA; Glycerol 3-phosphate; Hydrogen Ion; Linoleoyl-CoA; LysoPA(22:6(4Z,7Z,10Z,13Z,16Z,19Z)/0:0); NAD; NADH; PA(22:6(4Z,7Z,10Z,13Z,16Z,19Z)/18:2(9Z,12Z)); PG(16:0/16:0); PGP(22:6(4Z,7Z,10Z,13Z,16Z,19Z)/18:2(9Z,12Z)); Phosphate; Pyrophosphate; Water

Reactions among these elements:
1. Dihydroxyacetone phosphate + NADH => Glycerol 3-phosphate + NAD; enzyme: Glycerol-3-phosphate dehydrogenase [NAD(+)], cytoplasmic (GPD1)
2. Docosahexaenoyl-CoA + Glycerol 3-phosphate => Coenzyme A + LysoPA(22:6(4Z,7Z,10Z,13Z,16Z,19Z)/0:0); enzyme: Glycerol-3-phosphate acyltransferase (GPAM)
3. LysoPA(22:6(4Z,7Z,10Z,13Z,16Z,19Z)/0:0) + Linoleoyl-CoA => PA(22:6(4Z,7Z,10Z,13Z,16Z,19Z)/18:2(9Z,12Z)) + Coenzyme A; enzyme: 1-Acyl-sn-glycerol-3-phosphate acyltransferase epsilon (AGPAT5)
4. Cytidine triphosphate + PA(22:6(4Z,7Z,10Z,13Z,16Z,19Z)/18:2(9Z,12Z)) => Pyrophosphate + CDP-DG(22:6(4Z,7Z,10Z,13Z,16Z,19Z)/18:2(9Z,12Z)); enzyme: Phosphatidate cytidylyltransferase 2 (CDS2)
5. CDP-DG(22:6(4Z,7Z,10Z,13Z,16Z,19Z)/18:2(9Z,12Z)) + Glycerol 3-phosphate => PGP(22:6(4Z,7Z,10Z,13Z,16Z,19Z)/18:2(9Z,12Z)) + Cytidine monophosphate; enzyme: CDP-diacylglycerol--glycerol-3-phosphate 3-phosphatidyltransferase, mitochondrial (PGS1)

References:
PMID 16678169, PMID 21173190, PMID 22409430, PMID 18238778, PMID 16460752, PMID 24549054, PMID 7772607, PMID 14702039, PMID 17974005